One subsystem of 1260918.5 (emmamglass/ProbioticsAndWomensHealth), a genome-scale metabolic model of Mycobacterium fragae: 30 reactions and 102 genes.
The model file names no subsystems; reactions are grouped by the subsystem or pathway that their identifiers have in BiGG, VMH, KEGG or MetaCyc, so a group may be only a fragment of its pathway.
Gene identifiers with a prefix, such as mnv:MNVI_19570, appear to be sequence matches in KEGG and can belong to other species.

reaction | equation | compartment | EC | gene rule | PMID
2,3-Dehydroadipyl-Coa Hydratase | (3S)-3-Hydroxyadipyl-CoA <=> 5-Carboxy-2-pentenoyl-CoA + H2O | cytosol | 4.2.1.17 | mnv:MNVI_19570 or mxe:MYXE_18290 or mcht:MCHIJ_42380 or mxe:MYXE_24720 or mxe:MYXE_13660 or mpa:MAP_1486c or mxe:MYXE_02780 or mnv:MNVI_02130 or dex:HWD60_13890 or mav:MAV_4499 or mxe:MYXE_35850 or sdf:ACG33_12435 or mtu:Rv0456c or mkn:MKAN_24845 or mnv:MNVI_11650 or mxe:MYXE_40140 or fri:FraEuI1c_5280 or mxe:MYXE_40510 or mnv:MNVI_12340 or mnv:MNVI_30710 or mkn:MKAN_16660 or mnv:MNVI_37670 or mnv:MNVI_06500 or mhad:B586_05760 or mnv:MNVI_11980 or mpa:MAP_0683 or mit:OCO_27860 or mnv:MNVI_17800 or mnv:MNVI_08450 or mye:AB431_01850 or mmv:MYCMA_0431 or mjd:JDM601_3397 or mnv:MNVI_34550 or mmal:CKJ54_03765 or mnv:MNVI_45510 or mfj:MFLOJ_45810 or mxe:MYXE_14570 or mkn:MKAN_09930 | -
3-oxo-5,6-dehydrosuberyl-CoA thiolase | (5Z)-7-carboxy-3-oxohept-5-enoyl-CoA + CoA <=> Acetyl-CoA + 5-Carboxy-2-pentenoyl-CoA | cytosol | 2.3.1.16 | psuu:Psuf_001480 or aalg:AREALGSMS7_02917 or sen:SACE_1028 or mft:XA26_19100 or ams:AMIS_25570 or mxe:MYXE_16900 or sacc:EYD13_03570 or aoi:AORI_2881 or mnv:MNVI_30050 | -
Succinyl-CoA:acetyl-CoA C-acyltransferase | Acetyl-CoA + Succinyl-CoA <=> 3-Oxoadipyl-CoA + CoA | cytosol | 2.3.1.-, 2.3.1.16, 2.3.1.174 | mxe:MYXE_09880 or mxe:MYXE_07010 or mav:MAV_3681 or mia:OCU_11800 or myo:OEM_07820 | -
3-Hydroxyadipyl-Coa Dehydrogenase | NAD + (3S)-3-Hydroxyadipyl-CoA <=> NADH + H+ + 3-Oxoadipyl-CoA | cytosol | 1.1.1.157, 1.1.1.35 | mpa:MAP_3962 or mhad:B586_05760 | -
Acetaldehyde Dehydrogenase (Acetylating) | NAD + CoA + Acetaldehyde <=> NADH + Acetyl-CoA + H+ | cytosol | 1.2.1.10 | mnv:MNVI_12170 | -
3-(3-Hydroxyphenyl)Propanoate,Nadh:Oxygen Oxidoreductase (2-Hydroxylating) | Dihydro-3-coumaric acid + NADH + O2 + H+ => H2O + NAD + 2,3-Dihydroxyphenylpropanoate | cytosol | 1.14.13.127 | mnv:MNVI_29820 or acry:AC20117_04480 or roo:G5S37_12710 or mnv:MNVI_10150 | -
2,3-dihydroxypheylpropionate 1,2-dioxygenase | O2 + 2,3-Dihydroxyphenylpropanoate => H+ + 2-Hydroxy-6-oxonona-2,4-diene-1,9-dioate | cytosol | 1.13.11.16 | myo:OEM_07430 | -
2-Hydroxy-6-Oxonona-2,4-Diene-1,9-Dioate Succinylhydrolase | 2-Hydroxy-6-oxonona-2,4-diene-1,9-dioate + H2O => Succinate + H+ + Oxopent-4-enoate | cytosol | 3.7.1.-, 3.7.1.14 | tcu:Tcur_3522 or mnv:MNVI_09560 or mnv:MNVI_10160 | -
2-oxopent-4-enoate hydratase | Oxopent-4-enoate + H2O <=> 4-Hydroxy-2-oxovalerate | cytosol | 4.2.1.80 | mshg:MSG_04521 | -
4-Hydroxy-2-Oxopentanoate Pyruvate-Lyase (Acetaldehyde-Forming) | Pyruvate + Acetaldehyde <=> 4-Hydroxy-2-oxovalerate | cytosol | 4.1.3.39 | mmi:MMAR_5021 | -
(2E)-3-(3-Hydroxyphenyl)Prop-2-Enoate,Nadh:Oxygen Oxidoreductase (2-Hydroxylating) | 3-Coumaric acid + NADH + O2 + H+ => H2O + NAD + 2,3-dihydroxicinnamic acid | cytosol | 1.14.13.127 | mnv:MNVI_29820 or acry:AC20117_04480 or roo:G5S37_12710 or mnv:MNVI_10150 | -
2,3-dihydroxycinnamate 1,2-dioxygenase | O2 + 2,3-dihydroxicinnamic acid => 2-Hydroxy-6-ketononatrienedioate + H+ | cytosol | 1.13.11.16 | myo:OEM_07430 | -
2-hydroxy-6-ketononotrienedioate hydrolase | 2-Hydroxy-6-ketononatrienedioate + H2O => H+ + Fumarate + Oxopent-4-enoate | cytosol | 3.7.1.-, 3.7.1.14 | tcu:Tcur_3522 or mnv:MNVI_09560 or mnv:MNVI_10160 | -
2-(1,2-Epoxy-1,2-Dihydrophenyl)Acetyl-Coa Isomerase | 2-Oxepin-2(3H)-ylideneacetyl-CoA => 2-(1,2-Epoxy-1,2-dihydrophenyl)acetyl-CoA | cytosol | 5.3.3.18 | psuu:Psuf_001480 or aalg:AREALGSMS7_02917 or sen:SACE_1028 or mft:XA26_19100 or ams:AMIS_25570 or mxe:MYXE_16900 or sacc:EYD13_03570 or aoi:AORI_2881 or mnv:MNVI_30050 | -
Caffeoyl-CoA O-methyltransferase | Caffeoyl-CoA + S-Adenosyl-L-methionine <=> Feruloyl-CoA + S-Adenosyl-homocysteine + H+ | cytosol | 2.1.1.104 | rca:Rcas_1933 or tco:Theco_1395 or nir:NSED_04190 | -
Phenylalanine Transaminase | Phenylpyruvate + L-Glutamate <=> L-Phenylalanine + 2-Oxoglutarate | cytosol | 2.6.1.1, 2.6.1.5, 2.6.1.57 | mchi:AN480_11355 or mnv:MNVI_25940 or mia:OCU_30190 or thep:DYI95_001560 or mti:MRGA423_23770 | -
L-Phenylalanine:Oxygen Oxidoreductase (Decarboxylating) | O2 + L-Phenylalanine => H2O + CO2 + 2-Phenylacetamide | cytosol | 1.11.1.21, 1.11.1.7, 1.13.12.9 | mnv:MNVI_42000 | -
2-phenylacetamide amidohydrolase | 2-Phenylacetamide + H2O + H+ <=> PACT + NH3 | cytosol | 3.5.1.4 | fbt:D770_25305 or mnv:MNVI_00570 or mxe:MYXE_32820 or mnv:MNVI_10430 or mxe:MYXE_15810 or lagg:B0E33_10030 or mrh:MycrhN_3880 | -
Phenylacetate-Coa Ligase | ATP + CoA + PACT => PPi + AMP + 2 H+ + Phenylacetyl-CoA | cytosol | 6.2.1.30 | dwd:DSCW_47150 or dov:DSCO28_35770 or dalk:DSCA_28400 or azr:CJ010_15020 | -
Phenylacetyl-Coa:Oxygen Oxidoreductase (1,2-Epoxidizing) | Phenylacetyl-CoA + NADPH + O2 + H+ => H2O + NADP + 2-(1,2-Epoxy-1,2-dihydrophenyl)acetyl-CoA | cytosol | 1.14.13.149 | pch:EY04_25445 or aeb:C6I20_03080 or npn:JI59_20045 or samy:DB32_005349 | -
R09840 | H2O + Phenylacetyl-CoA => 2-phenylacetate + CoA + H+ | cytosol | 3.1.2.- | mrh:MycrhN_4958 or mlv:CVS47_00253 | -
Aldehyde Dehydrogenase (Phenylacetaldehyde, Nad) | H2O + NAD + alpha-Tolualdehyde <=> NADH + H+ + PACT | cytosol | 1.2.1.39, 1.2.1.5 | mnv:MNVI_20300 | -
L-Phenylalanine Ammonia-Lyase (Trans-Cinnamate-Forming) | L-Phenylalanine => (E)-Cinnamate + NH3 | cytosol | 4.3.1.24, 4.3.1.25, 4.3.1.5 | - | -
trans-Cinnamate,NADH:oxygen oxidoreductase (2,3-hydroxylating) | (E)-Cinnamate + NADH + O2 + H+ => cis-3-(3-Carboxyethenyl)-3,5-cyclohexadiene-1,2-diol + NAD | cytosol | 1.14.12.19 | scb:SCAB_6861 or sya:A6768_22170 or mxe:MYXE_40040 or sphr:BSY17_3468 or mxe:MYXE_25480 | -
(2E)-3-(Cis-5,6-Dihydroxycyclohexa-1,3-Dien-1-Yl)Prop-2-Enoate:Nad+ Oxidoreductase | cis-3-(3-Carboxyethenyl)-3,5-cyclohexadiene-1,2-diol + NAD => 2,3-dihydroxicinnamic acid + NADH + H+ | cytosol | 1.3.1.87 | mpa:MAP_2736 | -
Phenylpropanoate:NAD+ delta2-oxidoreductase | NADH + H+ + (E)-Cinnamate <=> Phenylpropanoate + NAD | cytosol | 1.3.1.31 | doe:DENOEST_0777 or eav:EH197_02365 | -
3-phenylpropanoate,NADH:oxygen oxidoreductase (2,3-hydroxylating) | Phenylpropanoate + NADH + O2 + H+ => cis-3-(3-carboxyethyl)-3,5-cyclohexadiene-1,2-diol + NAD | cytosol | 1.14.12.19 | scb:SCAB_6861 or sya:A6768_22170 or mxe:MYXE_40040 or sphr:BSY17_3468 or mxe:MYXE_25480 | -
3-(Cis-5,6-Dihydroxycyclohexa-1,3-Dien-1-Yl)Propanoate:Nad+ Oxidoreductase | cis-3-(3-carboxyethyl)-3,5-cyclohexadiene-1,2-diol + NAD => 2,3-Dihydroxyphenylpropanoate + NADH + H+ | cytosol | 1.3.1.87 | mpa:MAP_2736 | -
Aminephen-Rxn.P | Phenethylamine + H2O + O2 => alpha-Tolualdehyde + NH3 + H2O2 | cytosol | 1.4.3.21, 1.4.3.4, 1.4.3.6 | mhad:B586_07225 or mnv:MNVI_29050 | -
N-Benzoylglycine amidohydrolase | Hippurate + H2O <=> Glycine + Benzoate | cytosol | 3.5.1.32 | rhr:CKA34_20960 | -

Subsystem: Phenylalanine metabolism